A KEGG organism pathway
Organism: Babesia bigemina (Eukaryotes > Protists > Alveolates > Apicomplexans)
Derived from the reference map by orthology, which does not show that the pathway is active here.
Only part of this genome's gene assignments is listed here.

## Reaction sequence 1 (genes listed for only part of it)
(1) beta-D-Glucose 6-phosphate <=> D-Glucono-1,5-lactone 6-phosphate. beta-D-Glucose 6-phosphate + NADP+ <=> D-Glucono-1,5-lactone 6-phosphate + NADPH + H+ (R02736, EC 1.1.1.363, 1.1.1.49). Catalysed by glucose-6-phosphate 1-dehydrogenase: BBBOND_0405550. Alternatively: beta-D-Glucose 6-phosphate + NAD+ <=> D-Glucono-1,5-lactone 6-phosphate + NADH + H+ (R10907, EC 1.1.1.363). Catalysed by glucose-6-phosphate 1-dehydrogenase: BBBOND_0405550.
(2) D-Glucono-1,5-lactone 6-phosphate <=> 6-Phospho-D-gluconate. Reaction R02035.
(3) 6-Phospho-D-gluconate <=> D-Ribulose 5-phosphate. 6-Phospho-D-gluconate + NADP+ <=> D-Ribulose 5-phosphate + CO2 + NADPH + H+ (R01528, EC 1.1.1.44). Catalysed by 6-phosphogluconate dehydrogenase: BBBOND_0211100. Alternatively: 6-Phospho-D-gluconate + NAD+ <=> D-Ribulose 5-phosphate + CO2 + NADH + H+ (R10221, EC 1.1.1.343). Catalysed by 6-phosphogluconate dehydrogenase: BBBOND_0211100.

## Further reactions
* Succinate <=> Fumarate. Quinone + Succinate <=> Hydroquinone + Fumarate (R02164, EC 1.3.5.1). Catalysed by succinate dehydrogenase (ubiquinone) flavoprotein subunit: BBBOND_0400960; succinate dehydrogenase (ubiquinone) iron-sulfur subunit: BBBOND_0209520.
* Fumarate <=> (S)-Malate. (S)-Malate <=> Fumarate + H2O (R01082, EC 4.2.1.2). Catalysed by fumarate hydratase, class I: BBBOND_0206380.
* Acetoacetyl-CoA <=> Acetyl-CoA. 2 Acetyl-CoA <=> CoA + Acetoacetyl-CoA (R00238, EC 2.3.1.9). Catalysed by acetyl-CoA C-acetyltransferase: BBBOND_0205750.
* 2-Oxoglutarate <=> Isocitrate. Isocitrate + NADP+ <=> 2-Oxoglutarate + CO2 + NADPH + H+ (R00267, EC 1.1.1.42). Catalysed by isocitrate dehydrogenase: BBBOND_0306150.
* Isocitrate <=> cis-Aconitate. Isocitrate <=> cis-Aconitate + H2O (R01900, EC 4.2.1.3). Catalysed by aconitate hydratase: BBBOND_0404160.
* cis-Aconitate <=> Citrate. Citrate <=> cis-Aconitate + H2O (R01325, EC 4.2.1.3). Catalysed by aconitate hydratase: BBBOND_0404160.
* Oxaloacetate + Acetyl-CoA <=> Citrate. Citrate + CoA <=> Acetyl-CoA + H2O + Oxaloacetate (R00351, EC 2.3.3.1). Catalysed by citrate synthase: BBBOND_0103300.
* Isocitrate <=> Oxalosuccinate. Isocitrate + NADP+ <=> Oxalosuccinate + NADPH + H+ (R01899, EC 1.1.1.42). Catalysed by isocitrate dehydrogenase: BBBOND_0306150.
* Oxalosuccinate <=> 2-Oxoglutarate. Oxalosuccinate <=> 2-Oxoglutarate + CO2 (R00268, EC 1.1.1.42). Catalysed by isocitrate dehydrogenase: BBBOND_0306150.
* 2-Oxoglutarate <=> L-Glutamate. L-Glutamate + NADP+ + H2O <=> 2-Oxoglutarate + Ammonia + NADPH + H+ (R00248, EC 1.4.1.4). Catalysed by glutamate dehydrogenase (NADP+): BBBOND_0108050.
* 3-Phospho-D-glycerate <=> 3-Phospho-D-glyceroyl phosphate. ATP + 3-Phospho-D-glycerate <=> ADP + 3-Phospho-D-glyceroyl phosphate (R01512, EC 2.7.2.3). Catalysed by phosphoglycerate kinase: BBBOND_0105450.
* 3-Phospho-D-glyceroyl phosphate <=> D-Glyceraldehyde 3-phosphate. D-Glyceraldehyde 3-phosphate + Orthophosphate + NAD+ <=> 3-Phospho-D-glyceroyl phosphate + NADH + H+ (R01061, EC 1.2.1.12). Catalysed by glyceraldehyde 3-phosphate dehydrogenase (phosphorylating): BBBOND_0202520.
* D-Glyceraldehyde 3-phosphate <=> Glycerone phosphate (R01015, EC 5.3.1.1). Catalysed by triosephosphate isomerase (TIM): BBBOND_0201310, BBBOND_0306540.
* D-Glyceraldehyde 3-phosphate + Glycerone phosphate <=> D-Fructose 1,6-bisphosphate. D-Fructose 1,6-bisphosphate <=> Glycerone phosphate + D-Glyceraldehyde 3-phosphate (R01068, EC 4.1.2.13). Catalysed by fructose-bisphosphate aldolase, class I: BBBOND_0403010.
* D-Erythrose 4-phosphate + Glycerone phosphate <=> Sedoheptulose 1,7-bisphosphate. Sedoheptulose 1,7-bisphosphate <=> Glycerone phosphate + D-Erythrose 4-phosphate (R01829, EC 4.1.2.13). Catalysed by fructose-bisphosphate aldolase, class I: BBBOND_0403010.
* D-Ribose 5-phosphate <=> D-Ribulose 5-phosphate (R01056, EC 5.3.1.6). Catalysed by ribose 5-phosphate isomerase A: BBBOND_0304000.
* Glycine <=> L-Serine. 5,10-Methylenetetrahydrofolate + Glycine + H2O <=> Tetrahydrofolate + L-Serine (R00945, EC 2.1.2.1). Catalysed by glycine hydroxymethyltransferase: BBBOND_0208910.
* 2-Phospho-D-glycerate <=> Phosphoenolpyruvate. 2-Phospho-D-glycerate <=> Phosphoenolpyruvate + H2O (R00658, EC 4.2.1.11). Catalysed by enolase 1/2/3: BBBOND_0306700.
* D-Fructose 6-phosphate <=> alpha-D-Glucose 6-phosphate. alpha-D-Glucose 6-phosphate <=> D-Fructose 6-phosphate (R13199, EC 5.3.1.9). Catalysed by glucose-6-phosphate isomerase: BBBOND_0212090.
* alpha-D-Glucose 6-phosphate <=> beta-D-Glucose 6-phosphate (R02739, EC 5.3.1.9). Catalysed by glucose-6-phosphate isomerase: BBBOND_0212090.
* Acetate <=> Acetyl-CoA. ATP + Acetate + CoA <=> AMP + Diphosphate + Acetyl-CoA (R00235, EC 6.2.1.1). Catalysed by acetyl-CoA synthetase: BBBOND_0203850.
* D-Fructose 6-phosphate <=> D-Fructose 1,6-bisphosphate. ATP + D-Fructose 6-phosphate <=> ADP + D-Fructose 1,6-bisphosphate (R00756, EC 2.7.1.11). Catalysed by 6-phosphofructokinase: BBBOND_0103960.
* Oxaloacetate <=> Phosphoenolpyruvate. ATP + Oxaloacetate <=> ADP + Phosphoenolpyruvate + CO2 (R00341, EC 4.1.1.49). Catalysed by phosphoenolpyruvate carboxykinase (ATP): BBBOND_0207800.
* (S)-Malate <=> Oxaloacetate. (S)-Malate + Quinone <=> Oxaloacetate + Hydroquinone (R00361, EC 1.1.5.4). Catalysed by malate dehydrogenase (quinone): BBBOND_0301940.
* Succinate <=> Succinyl-CoA. ITP + Succinate + CoA <=> IDP + Orthophosphate + Succinyl-CoA (R00727, EC 6.2.1.4). Catalysed by succinyl-CoA synthetase alpha subunit: BBBOND_0306870; succinyl-CoA synthetase beta subunit: BBBOND_0108180.
* Pyruvate <=> Phosphoenolpyruvate. ATP + Pyruvate <=> ADP + Phosphoenolpyruvate (R00200, EC 2.7.1.40). Catalysed by pyruvate kinase: BBBOND_0307100.
* Pyruvate <=> Acetyl-CoA. Pyruvate + CoA + NAD+ <=> Acetyl-CoA + CO2 + NADH + H+ (R00209, EC 1.2.1.104). Catalysed by dihydrolipoyl dehydrogenase: BBBOND_0401000.
* L-Glutamate <=> 2-Oxoglutarate. L-Glutamate + NAD+ + H2O <=> 2-Oxoglutarate + Ammonia + NADH + H+ (R00243, EC 1.4.1.2). Catalysed by glutamate dehydrogenase: BBBOND_0313440.
* 2-Oxoglutarate <=> Succinyl-CoA. 2-Oxoglutarate + CoA + NAD+ <=> Succinyl-CoA + CO2 + NADH + H+ (R08549, EC 1.2.1.105). Catalysed by 2-oxoglutarate dehydrogenase E1 component: BBBOND_0206910; dihydrolipoyl dehydrogenase: BBBOND_0401000; 2-oxoglutarate dehydrogenase E2 component (dihydrolipoamide succinyltransferase): BBBOND_0210130.
* L-Glutamate <=> L-Glutamyl-tRNA(Glu). tRNA(Glu) + L-Glutamate + ATP <=> L-Glutamyl-tRNA(Glu) + Diphosphate + AMP (R05578, EC 6.1.1.17). Catalysed by glutamyl-tRNA synthetase: BBBOND_0108340, BBBOND_0404120.
* D-Ribose 5-phosphate <=> 5-Phospho-alpha-D-ribose 1-diphosphate. ATP + D-Ribose 5-phosphate <=> AMP + 5-Phospho-alpha-D-ribose 1-diphosphate (R01049, EC 2.7.6.1). Catalysed by ribose-phosphate pyrophosphokinase: BBBOND_0105440.
* L-Serine <=> 5,10-Methylenetetrahydromethanopterin. L-Serine + 5,6,7,8-Tetrahydromethanopterin <=> 5,10-Methylenetetrahydromethanopterin + Glycine + H2O (R09099, EC 2.1.2.1). Catalysed by glycine hydroxymethyltransferase: BBBOND_0208910.
* 2-Phospho-D-glycerate <=> 3-Phospho-D-glycerate (R01518, EC 5.4.2.11). Catalysed by 2,3-bisphosphoglycerate-dependent phosphoglycerate mutase: BBBOND_0306780.
* alpha-D-Glucose 6-phosphate <=> beta-D-Fructose 6-phosphate (R02740, EC 5.3.1.9). Catalysed by glucose-6-phosphate isomerase: BBBOND_0212090.
* D-Fructose 1-phosphate <=> Glycerone phosphate. D-Fructose 1-phosphate <=> Glycerone phosphate + D-Glyceraldehyde (R02568, EC 4.1.2.13). Catalysed by fructose-bisphosphate aldolase, class I: BBBOND_0403010.
* beta-D-Glucose <=> beta-D-Glucose 6-phosphate. ATP + beta-D-Glucose <=> ADP + beta-D-Glucose 6-phosphate (R01600, EC 2.7.1.1). Catalysed by hexokinase: BBBOND_0300340.
* alpha-D-Glucose <=> alpha-D-Glucose 6-phosphate. ATP + alpha-D-Glucose <=> ADP + alpha-D-Glucose 6-phosphate (R01786, EC 2.7.1.1). Catalysed by hexokinase: BBBOND_0300340.
* Benzoyl phosphate <=> Benzoate. Benzoyl phosphate + H2O <=> Benzoate + Orthophosphate (R01421, EC 3.6.1.7). Catalysed by acylphosphatase: BBBOND_0109860.

The pathway described above: Microbial metabolism in diverse environments - Babesia bigemina
KEGG pathway bbig01120
Class: Pathway map
